One subsystem of iECDH1ME8569_1439 (pascalaldo/bigg_models_data), a genome-scale metabolic model of an organism or community that the file does not name: 45 reactions and 86 genes.
The model file names no subsystems; reactions are grouped by the subsystem or pathway that their identifiers have in BiGG, VMH, KEGG or MetaCyc, so a group may be only a fragment of its pathway.

reaction | equation | compartment | EC | gene rule | PMID
ATP synthase (four protons for one ATP) (periplasm) | ADP [cytosol] + 4 H+ [periplasm] + Phosphate [cytosol] <-> ATP [cytosol] + H2O [cytosol] + 3 H+ [cytosol] | several | 3.6.3.14 | ((ECDH1ME8569_3624 and ECDH1ME8569_3625 and ECDH1ME8569_3626) and (ECDH1ME8569_3619 and ECDH1ME8569_3620 and ECDH1ME8569_3621 and ECDH1ME8569_3622 and ECDH1ME8569_3623) and ECDH1ME8569_3627) or ((ECDH1ME8569_3624 and ECDH1ME8569_3625 and ECDH1ME8569_3626) and (ECDH1ME8569_3619 and ECDH1ME8569_3620 and ECDH1ME8569_3621 and ECDH1ME8569_3622 and ECDH1ME8569_3623)) | -
gamma-butyrobetainyl-CoA: carnitine CoA transferase | gamma-butyrobetainyl-CoA + L-Carnitine <-> L-Carnitinyl-CoA + gamma-butyrobetaine | cytosol | 2.8.3.21 | ECDH1ME8569_0037 | -
carnitine-CoA racemase | L-Carnitinyl-CoA <-> D-carnitinyl-CoA | cytosol | 5.1.1 | ECDH1ME8569_0035 | -
crotonobetainyl-CoA: carnitine CoA transferase | L-Carnitine + crotonobetainyl-CoA <-> L-Carnitinyl-CoA + crotonobetaine | cytosol | 2.8.3.21 | ECDH1ME8569_0037 | -
Carnityl-CoA dehydratse | L-Carnitinyl-CoA <-> crotonobetainyl-CoA + H2O | cytosol | 4.2.1.149 | ECDH1ME8569_0035 | -
Crotonobetaine-CoA Ligase | ATP + CoA + crotonobetaine -> ADP + crotonobetainyl-CoA + Phosphate | cytosol | - | ECDH1ME8569_0036 | -
Carnitine-CoA Ligase | ATP + CoA + L-Carnitine -> ADP + L-Carnitinyl-CoA + Phosphate | cytosol | - | ECDH1ME8569_0036 | -
D-Carnitine-CoA Ligase | ATP + CoA + D-Carnitine -> ADP + D-carnitinyl-CoA + Phosphate | cytosol | - | ECDH1ME8569_0036 | -
cytochrome oxidase bd (ubiquinol-8: 2 protons) (periplasm) | 2 H+ [cytosol] + 0.5 O2 [cytosol] + Ubiquinol-8 [cytosol] -> H2O [cytosol] + 2 H+ [periplasm] + Ubiquinone-8 [cytosol] | several | - | ECDH1ME8569_0930 and ECDH1ME8569_0931 | -
cytochrome oxidase bo3 (ubiquinol-8: 4 protons) (periplasm) | 4 H+ [cytosol] + 0.5 O2 [cytosol] + Ubiquinol-8 [cytosol] -> H2O [cytosol] + 4 H+ [periplasm] + Ubiquinone-8 [cytosol] | several | - | ECDH1ME8569_0414 and ECDH1ME8569_0415 and ECDH1ME8569_0416 and ECDH1ME8569_0417 | -
formate dehydrogenase (quinone-8) (periplasm) | Formate [periplasm] + 2 H+ [cytosol] + Ubiquinone-8 [cytosol] -> CO2 [periplasm] + H+ [periplasm] + Ubiquinol-8 [cytosol] | several | - | (ECDH1ME8569_3763 and ECDH1ME8569_3764 and ECDH1ME8569_1417) or (ECDH1ME8569_1417 and ECDH1ME8569_1418 and ECDH1ME8569_1419) | -
glycerol-3-phosphate dehydrogenase (ubiquinone-8) | Glycerol 3-phosphate + Ubiquinone-8 -> Dihydroxyacetone phosphate + Ubiquinol-8 | cytosol | - | (ECDH1ME8569_2176 and ECDH1ME8569_2177 and ECDH1ME8569_2178) or ECDH1ME8569_3304 | -
Glucose dehydrogenase (ubiquinone-8 as acceptor) (periplasm) | D-Glucose [periplasm] + H2O [periplasm] + Ubiquinone-8 [cytosol] -> D-Gluconate [periplasm] + H+ [periplasm] + Ubiquinol-8 [cytosol] | several | - | ECDH1ME8569_0118 or ECDH1ME8569_0789 | -
hydrogenase (ubiquinone-8: 2 protons) (periplasm) | H2 [cytosol] + 2 H+ [cytosol] + Ubiquinone-8 [cytosol] -> 2 H+ [periplasm] + Ubiquinol-8 [cytosol] | several | - | (ECDH1ME8569_0924 and ECDH1ME8569_0925 and ECDH1ME8569_0926) or (ECDH1ME8569_2894 and ECDH1ME8569_2895 and ECDH1ME8569_2896 and ECDH1ME8569_2897) or (ECDH1ME8569_2629 and ECDH1ME8569_2630 and ECDH1ME8569_2631 and ECDH1ME8569_2632 and ECDH1ME8569_2633 and ECDH1ME8569_2634) | -
D-lactate dehydrogenase | D-Lactate + Ubiquinone-8 -> Pyruvate + Ubiquinol-8 | cytosol | - | ECDH1ME8569_2069 | -
pyruvate oxidase | H2O + Pyruvate + Ubiquinone-8 -> Acetate + CO2 + Ubiquinol-8 | cytosol | - | ECDH1ME8569_0823 | -
NADH dehydrogenase (ubiquinone-8 & 3 protons) (periplasm) | 4 H+ [cytosol] + NADH [cytosol] + Ubiquinone-8 [cytosol] -> 3 H+ [periplasm] + NAD+ [cytosol] + Ubiquinol-8 [cytosol] | several | 1.6.5.3 | ECDH1ME8569_2213 and ECDH1ME8569_2214 and ECDH1ME8569_2215 and ECDH1ME8569_2216 and ECDH1ME8569_2217 and ECDH1ME8569_2218 and ECDH1ME8569_2219 and ECDH1ME8569_2220 and ECDH1ME8569_2221 and ECDH1ME8569_2222 and ECDH1ME8569_2223 and ECDH1ME8569_2224 and ECDH1ME8569_2225 | -
NADH dehydrogenase (ubiquinone-8 ) | H+ + NADH + Ubiquinone-8 -> NAD+ + Ubiquinol-8 | cytosol | - | ECDH1ME8569_1044 | -
NADPH Quinone Reductase (Ubiquinone-8) | H+ + NADPH + Ubiquinone-8 -> NADP+ + Ubiquinol-8 | cytosol | - | ECDH1ME8569_2924 | -
NAD transhydrogenase | NAD+ + NADPH -> NADH + NADP+ | cytosol | 1.6.1.1, 1.6.1.2, 1.6.1.3 | ECDH1ME8569_3830 or (ECDH1ME8569_1545 and ECDH1ME8569_1546) | -
Nitrate reductase (Ubiquinol-8) (periplasm) | 2 H+ [cytosol] + Nitrate [cytosol] + Ubiquinol-8 [cytosol] -> H2O [cytosol] + 2 H+ [periplasm] + Nitrite [cytosol] + Ubiquinone-8 [cytosol] | several | - | (ECDH1ME8569_1408 and ECDH1ME8569_1409 and ECDH1ME8569_1410 and ECDH1ME8569_1411) or (ECDH1ME8569_o0019 and ECDH1ME8569_1167 and ECDH1ME8569_1168 and ECDH1ME8569_1169) | -
nitrite Reductase (NADH) | 5 H+ + 3 NADH + Nitrite -> 2 H2O + 3 NAD+ + Ammonium | cytosol | 1.7.1.15, 1.7.1.4 | ECDH1ME8569_3245 and ECDH1ME8569_3246 | -
quinol monooxygenase (Ubiquinol-8) | 2 O2 + Ubiquinol-8 -> 2 H+ + 2 Superoxide anion + Ubiquinone-8 | cytosol | - | ECDH1ME8569_2925 | -
succinate dehydrogenase (irreversible) | Ubiquinone-8 + Succinate -> Fumarate + Ubiquinol-8 | cytosol | - | ECDH1ME8569_0680 and ECDH1ME8569_0681 and ECDH1ME8569_0682 and ECDH1ME8569_0683 | -
NAD(P) transhydrogenase (periplasm) | 2 H+ [periplasm] + NADH [cytosol] + NADP+ [cytosol] -> 2 H+ [cytosol] + NAD+ [cytosol] + NADPH [cytosol] | several | 1.6.1.1 | ECDH1ME8569_1545 and ECDH1ME8569_1546 | -
thioredoxin reductase (NADPH) | H+ + NADPH + Oxidized thioredoxin -> NADP+ + Reduced thioredoxin | cytosol | 1.6.4.5, 1.8.1.9 | (ECDH1ME8569_3662 and ECDH1ME8569_0839) or (ECDH1ME8569_0839 and ECDH1ME8569_2509) | -
cytochrome oxidase bd (menaquinol-8: 2 protons) (periplasm) | 2 H+ [cytosol] + Menaquinol 8 [cytosol] + 0.5 O2 [cytosol] -> H2O [cytosol] + 2 H+ [periplasm] + Menaquinone 8 [cytosol] | several | - | ECDH1ME8569_0930 and ECDH1ME8569_0931 | -
Formate Dehydrogenase (menaquinone-8) (periplasm) | Formate [periplasm] + 2 H+ [cytosol] + Menaquinone 8 [cytosol] -> CO2 [periplasm] + H+ [periplasm] + Menaquinol 8 [cytosol] | several | - | (ECDH1ME8569_1417 and ECDH1ME8569_1418 and ECDH1ME8569_1419) or (ECDH1ME8569_3763 and ECDH1ME8569_3764 and ECDH1ME8569_1417) | -
Dimethyl sulfoxide reductase (Menaquinol 8) | Dimethyl sulfoxide + Menaquinol 8 -> Dimethyl sulfide + H2O + Menaquinone 8 | cytosol | - | ECDH1ME8569_1530 and ECDH1ME8569_1531 and ECDH1ME8569_1532 and ECDH1ME8569_1533 | -
glycerol-3-phosphate dehydrogenase (menaquinone-8) | Glycerol 3-phosphate + Menaquinone 8 -> Dihydroxyacetone phosphate + Menaquinol 8 | cytosol | - | ECDH1ME8569_2176 and ECDH1ME8569_2177 and ECDH1ME8569_2178 | -
Nitrate reductase (Menaquinol-8) (periplasm) | 2 H+ [cytosol] + Menaquinol 8 [cytosol] + Nitrate [cytosol] -> H2O [cytosol] + 2 H+ [periplasm] + Menaquinone 8 [cytosol] + Nitrite [cytosol] | several | - | (ECDH1ME8569_1408 and ECDH1ME8569_1409 and ECDH1ME8569_1410 and ECDH1ME8569_1411) or (ECDH1ME8569_o0019 and ECDH1ME8569_1167 and ECDH1ME8569_1168 and ECDH1ME8569_1169) | -
Hydrogenase (menaquinone8: 2 protons) (periplasm) | H2 [cytosol] + 2 H+ [cytosol] + Menaquinone 8 [cytosol] -> 2 H+ [periplasm] + Menaquinol 8 [cytosol] | several | - | (ECDH1ME8569_0924 and ECDH1ME8569_0925 and ECDH1ME8569_0926) or (ECDH1ME8569_2894 and ECDH1ME8569_2895 and ECDH1ME8569_2896 and ECDH1ME8569_2897) | -
quinol monooxygenase (menaquinol 8) | Menaquinol 8 + 2 O2 -> 2 H+ + Menaquinone 8 + 2 Superoxide anion | cytosol | - | ECDH1ME8569_2925 | -
NADH dehydrogenase (menaquinone-8 & 0 protons) | H+ + Menaquinone 8 + NADH -> Menaquinol 8 + NAD+ | cytosol | - | ECDH1ME8569_1044 | -
Trimethylamine N-oxide reductase (menaquinol 8) | H+ + Menaquinol 8 + Trimethylamine N-oxide -> H2O + Menaquinone 8 + trimethylamine | cytosol | - | ECDH1ME8569_1530 and ECDH1ME8569_1531 and ECDH1ME8569_1532 and ECDH1ME8569_1533 | -
NADH dehydrogenase (menaquinone-8 & 3 protons) (periplasm) | 4 H+ [cytosol] + Menaquinone 8 [cytosol] + NADH [cytosol] -> 3 H+ [periplasm] + Menaquinol 8 [cytosol] + NAD+ [cytosol] | several | 1.6.5.3 | ECDH1ME8569_2213 and ECDH1ME8569_2214 and ECDH1ME8569_2215 and ECDH1ME8569_2216 and ECDH1ME8569_2217 and ECDH1ME8569_2218 and ECDH1ME8569_2219 and ECDH1ME8569_2220 and ECDH1ME8569_2221 and ECDH1ME8569_2222 and ECDH1ME8569_2223 and ECDH1ME8569_2224 and ECDH1ME8569_2225 | -
Trimethylamine N-oxide reductase (menaquinol 8) (periplasm) | H+ [periplasm] + Menaquinol 8 [cytosol] + Trimethylamine N-oxide [periplasm] -> H2O [periplasm] + Menaquinone 8 [cytosol] + trimethylamine [periplasm] | several | - | ECDH1ME8569_0950 and ECDH1ME8569_0951 | -
NADPH Quinone Reductase (Menaquinone-8) | H+ + Menaquinone 8 + NADPH -> Menaquinol 8 + NADP+ | cytosol | - | ECDH1ME8569_2924 | -
Dimethyl sulfoxide reductase (Menaquinol 8) (periplasm) | Dimethyl sulfoxide [periplasm] + Menaquinol 8 [cytosol] -> Dimethyl sulfide [periplasm] + H2O [periplasm] + Menaquinone 8 [cytosol] | several | - | - | -
glycerol-3-phosphate dehydrogenase (demethylmenaquinone-8) | 2-Demethylmenaquinone 8 + Glycerol 3-phosphate -> 2-Demethylmenaquinol 8 + Dihydroxyacetone phosphate | cytosol | 1.1.99.5 | ECDH1ME8569_2176 and ECDH1ME8569_2177 and ECDH1ME8569_2178 | -
Trimethylamine N-oxide reductase (demethylmenaquinol 8) (periplasm) | 2-Demethylmenaquinol 8 [cytosol] + H+ [periplasm] + Trimethylamine N-oxide [periplasm] -> 2-Demethylmenaquinone 8 [cytosol] + H2O [periplasm] + trimethylamine [periplasm] | several | - | ECDH1ME8569_0950 and ECDH1ME8569_0951 | -
Hydrogenase (Demethylmenaquinone-8: 2 protons) (periplasm) | 2-Demethylmenaquinone 8 [cytosol] + H2 [cytosol] + 2 H+ [cytosol] -> 2-Demethylmenaquinol 8 [cytosol] + 2 H+ [periplasm] | several | 1.18.99.1 | (ECDH1ME8569_0924 and ECDH1ME8569_0925 and ECDH1ME8569_0926) or (ECDH1ME8569_2894 and ECDH1ME8569_2895 and ECDH1ME8569_2896 and ECDH1ME8569_2897) | -
NADH dehydrogenase (demethylmenaquinone-8 & 3 protons) (periplasm) | 2-Demethylmenaquinone 8 [cytosol] + 4 H+ [cytosol] + NADH [cytosol] -> 2-Demethylmenaquinol 8 [cytosol] + 3 H+ [periplasm] + NAD+ [cytosol] | several | 1.6.5.3 | ECDH1ME8569_2213 and ECDH1ME8569_2214 and ECDH1ME8569_2215 and ECDH1ME8569_2216 and ECDH1ME8569_2217 and ECDH1ME8569_2218 and ECDH1ME8569_2219 and ECDH1ME8569_2220 and ECDH1ME8569_2221 and ECDH1ME8569_2222 and ECDH1ME8569_2223 and ECDH1ME8569_2224 and ECDH1ME8569_2225 | -
NADH dehydrogenase (demethylmenaquinone-8 & 0 protons) | 2-Demethylmenaquinone 8 + H+ + NADH -> 2-Demethylmenaquinol 8 + NAD+ | cytosol | - | ECDH1ME8569_1044 | -
NADPH Quinone Reductase (2-Demethylmenaquinone-8) | 2-Demethylmenaquinone 8 + H+ + NADPH -> 2-Demethylmenaquinol 8 + NADP+ | cytosol | - | ECDH1ME8569_2924 | -

Subsystem: Oxidative Phosphorylation